One subsystem of The Consensus Genome-Scale Metabolic Model of Yeast (hongzhonglu/digital_cell_course), a genome-scale metabolic model of Saccharomyces cerevisiae S288C: 12 reactions and 8 genes.

reaction | equation | compartment | EC | gene rule | PMID
4-amino-4-deoxychorismate synthase | chorismate + L-glutamine -> 4-amino-4-deoxychorismate + L-glutamate | cytoplasm | 2.6.1.85 | ABZ1 [YNR033W] | -
4-aminobenzoate synthase | 4-amino-4-deoxychorismate -> 4-aminobenzoate + H+ + pyruvate | cytoplasm | 4.1.3.38 | ABZ2 [YMR289W] | -
dihydrofolate synthase | 7,8-dihydropteroate + ATP + L-glutamate -> ADP + dihydrofolic acid + H+ + phosphate | cytoplasm | 6.3.2.12 | FOL3 [YMR113W] | 11731153
dihydrofolate reductase | dihydrofolic acid + H+ + NADPH -> NADP(+) + THF | cytoplasm | 1.5.1.3 | DFR1 [YOR236W] | -
dihydroneopterin aldolase | 7,8-dihydroneopterin -> 2-amino-6-(hydroxymethyl)-7,8-dihydropteridin-4-ol + glycolaldehyde | mitochondrion | 2.5.1.15, 2.7.6.3, 4.1.2.25 | FOL1 [YNL256W] | -
2-amino-4-hydroxy-6-hydroxymethyldihydropteridine diphosphokinase | 2-amino-6-(hydroxymethyl)-7,8-dihydropteridin-4-ol + ATP -> (2-amino-4-hydroxy-7,8-dihydropteridin-6-yl)methyl trihydrogen diphosphate + AMP + H+ | mitochondrion | 2.5.1.15, 2.7.6.3, 4.1.2.25 | FOL1 [YNL256W] | -
dihydropteroate synthase | (2-amino-4-hydroxy-7,8-dihydropteridin-6-yl)methyl trihydrogen diphosphate + 4-aminobenzoate -> 7,8-dihydropteroate + diphosphate | mitochondrion | 2.5.1.15, 2.7.6.3, 4.1.2.25 | FOL1 [YNL256W] | -
dihydropteroate synthase | 2-amino-6-(hydroxymethyl)-7,8-dihydropteridin-4-ol + 4-aminobenzoate -> 7,8-dihydropteroate + H2O | mitochondrion | 2.5.1.15, 2.7.6.3, 4.1.2.25 | FOL1 [YNL256W] | -
GTP cyclohydrolase I | GTP + H2O -> 7,8-dihydroneopterin 3'-triphosphate + formate + H+ | cytoplasm | 3.5.4.16 | FOL2 [YGR267C] | -
alkaline phosphatase (dihydroneopterin) | 7,8-dihydroneopterin 3'-triphosphate + 3 H2O -> 7,8-dihydroneopterin + 2 H+ + 3 phosphate | cytoplasm | 3.1.3.1, 3.1.3.54, 3.1.7.6 | PHO8 [YDR481C] | -
dihydroneopterin triphosphate pyrophosphatase | 7,8-dihydroneopterin 3'-triphosphate + H2O -> 7,8-dihydroneopterin 3'-phosphate + diphosphate + H+ | cytoplasm | - | - | -
dihydroneopterin monophosphate dephosphorylase | 7,8-dihydroneopterin 3'-phosphate + H2O -> 7,8-dihydroneopterin + phosphate | cytoplasm | 3.6.-.- | GET3 [YDL100C] | -

Subsystem: Folate biosynthesis